CAG-269_sp904419495 (ParkinsonLab/Chicken_microbiome): long-chain fatty acid activation
Organism: an organism or community that the file does not name
33 reactions.

1. Butanoate:CoA ligase (AMP-forming), EC 6.2.1.3
   ATP + CoA + Butyrate -> PPi + H+ + AMP + Butyryl-CoA  (cytosol)

2. Palmitate:CoA ligase (AMP-forming), EC 6.2.1.3
   ATP + CoA + Palmitate -> PPi + H+ + AMP + Palmitoyl-CoA  (cytosol)

3. FACOAL140(ISO), EC 6.2.1.3
   ATP + CoA + fa1 -> PPi + AMP + fa1coa  (cytosol)

4. FACOAL150(anteiso), EC 6.2.1.3
   ATP + CoA + fa4 -> PPi + AMP + fa4coa  (cytosol)

5. FACOAL150(ISO), EC 6.2.1.3
   ATP + CoA + fa3 -> PPi + AMP + fa3coa  (cytosol)

6. FACOAL160(ISO), EC 6.2.1.3
   ATP + CoA + fa6 -> PPi + AMP + fa6coa  (cytosol)

7. FACOAL170(anteiso), EC 6.2.1.3
   ATP + CoA + fa12 -> PPi + AMP + fa12coa  (cytosol)

8. FACOAL170(ISO), EC 6.2.1.3
   ATP + CoA + fa11 -> PPi + AMP + fa11coa  (cytosol)

9. acyl-coenzyme A ligase, EC 6.2.1.3
   ATP + CoA + Myristic acid -> PPi + H+ + AMP + Myristoyl-CoA  (cytosol)

10. fatty-acid-CoA ligase (decanoate transport via vectoral Co-A coupling), EC 6.2.1.3
   ATP [cytosol] + CoA [cytosol] + H+ [extracellular space] + Decanoate [extracellular space] -> PPi [cytosol] + 2 H+ [cytosol] + AMP [cytosol] + Decanoyl-CoA [cytosol]

11. fatty-acid-CoA ligase (dodecanoate transport via vectoral Co-A coupling), EC 6.2.1.3
   ATP [cytosol] + CoA [cytosol] + H+ [extracellular space] + ddca [extracellular space] -> PPi [cytosol] + 2 H+ [cytosol] + AMP [cytosol] + Lauroyl-CoA [cytosol]

12. fatty-acid-CoA ligase (tetradecanoate transport via vectoral Co-A coupling), EC 6.2.1.3
   ATP [cytosol] + CoA [cytosol] + H+ [extracellular space] + Myristic acid [extracellular space] -> PPi [cytosol] + 2 H+ [cytosol] + AMP [cytosol] + Myristoyl-CoA [cytosol]

13. fatty-acid-CoA ligase (tetradecenoate transport via vectoral Co-A coupling), EC 6.2.1.3
   ATP [cytosol] + CoA [cytosol] + H+ [extracellular space] + tetradecenoate [extracellular space] -> PPi [cytosol] + H+ [cytosol] + AMP [cytosol] + Tetradecenoyl-CoA [cytosol]

14. fatty-acid-CoA ligase (hexadecanoate transport via vectoral Co-A coupling), EC 6.2.1.3
   ATP [cytosol] + CoA [cytosol] + H+ [extracellular space] + Palmitate [extracellular space] -> PPi [cytosol] + 2 H+ [cytosol] + AMP [cytosol] + Palmitoyl-CoA [cytosol]

15. fatty-acid-CoA ligase (hexadecenoate transport via vectoral Co-A coupling), EC 6.2.1.3
   ATP [cytosol] + CoA [cytosol] + H+ [extracellular space] + hexadecenoate [extracellular space] -> PPi [cytosol] + H+ [cytosol] + AMP [cytosol] + Hexadecenoyl-CoA [cytosol]

16. fatty-acid-CoA ligase (octadecanoate transport via vectoral Co-A coupling), EC 6.2.1.3
   ATP [cytosol] + CoA [cytosol] + H+ [extracellular space] + ocdca [extracellular space] -> PPi [cytosol] + 2 H+ [cytosol] + AMP [cytosol] + strcoa [cytosol]

17. fatty-acid-CoA ligase (octadecenoate transport via vectoral Co-A coupling), EC 6.2.1.3
   ATP [cytosol] + CoA [cytosol] + H+ [extracellular space] + octadecenoate [extracellular space] -> PPi [cytosol] + H+ [cytosol] + AMP [cytosol] + Octadecenoyl-CoA [cytosol]

18. fatty-acid-CoA ligase (hexanoate transport via vectoral Co-A coupling), EC 6.2.1.3
   ATP [cytosol] + CoA [cytosol] + H+ [extracellular space] + Hexanoate [extracellular space] -> PPi [cytosol] + 2 H+ [cytosol] + AMP [cytosol] + Hexanoyl-CoA [cytosol]

19. fatty-acid-CoA ligase (octanoate transport via vectoral Co-A coupling), EC 6.2.1.3
   ATP [cytosol] + CoA [cytosol] + H+ [extracellular space] + octanoate [extracellular space] -> PPi [cytosol] + 2 H+ [cytosol] + AMP [cytosol] + Octanoyl-CoA [cytosol]

20. octanoyl-CoA ligase, EC 6.2.1.3
   ATP + CoA + octanoate -> PPi + H+ + AMP + Octanoyl-CoA  (cytosol)

21. fatty-acid--CoA ligase (octadecynoate), EC 6.2.1.3
   ATP + CoA + octadecynoate -> PPi + AMP + Octadecynoyl-CoA  (cytosol)

22. acyl-coenzyme A ligase, EC 6.2.1.3
   ATP + CoA + ocdca -> PPi + H+ + AMP + strcoa  (cytosol)

23. acyl-coenzyme A ligase, EC 6.2.1.3
   ATP + CoA + ddca -> PPi + H+ + AMP + Lauroyl-CoA  (cytosol)

24. fatty-acid--CoA ligase (decanoate), peroxisomal, EC 6.2.1.3
   ATP + CoA + Decanoate -> PPi + H+ + AMP + Decanoyl-CoA  (cytosol)

25. fatty-acid--CoA ligase (Iso-C16:1), EC 6.2.1.3
   ATP + CoA + Fatty acid (Iso-C16:1) <-> PPi + H+ + AMP + Iso-C16:1 CoA  (cytosol)

26. fatty-acid--CoA ligase (anteiso-C17:1), EC 6.2.1.3
   ATP + CoA + Fatty acid (Anteiso-C17:1) <-> PPi + H+ + AMP + Anteiso-C17:1 CoA  (cytosol)

27. fatty-acid--CoA ligase (Iso-C17:1), EC 6.2.1.3
   ATP + CoA + Fatty acid (Iso-C17:1) <-> PPi + H+ + AMP + Iso-C17:1 CoA  (cytosol)

28. fatty-acid--CoA ligase (Iso-C14:0), EC 6.2.1.3
   ATP + CoA + fa1 -> PPi + AMP + Iso-C14:0 CoA  (cytosol)

29. fatty-acid--CoA ligase (anteiso-C15:0), EC 6.2.1.3
   ATP + CoA + fa4 -> PPi + AMP + Anteiso-C15:0 CoA  (cytosol)

30. fatty-acid--CoA ligase (Iso-C15:0), EC 6.2.1.3
   ATP + CoA + fa3 -> PPi + AMP + Iso-C15:0 CoA  (cytosol)

31. fatty-acid--CoA ligase (Iso-C16:0), EC 6.2.1.3
   ATP + CoA + fa6 -> PPi + AMP + Iso-C16:0 CoA  (cytosol)

32. fatty-acid--CoA ligase (Iso-C17:0), EC 6.2.1.3
   ATP + CoA + fa11 -> PPi + AMP + Iso-C17:0 CoA  (cytosol)

33. acyl coa transferase (c18:1(c9)), EC 6.2.1.3
   ATP + CoA + Oleate -> PPi + H+ + AMP + cis-octadec-9-enoyl-coa  (cytosol)